A KEGG organism pathway
Organism: Saccharibacillus brassicae (Prokaryotes > Bacteria > Bacilli > Saccharibacillus) (part 4 of 7)
Projected from a reference pathway through KEGG orthologs, so not all of it need apply to this organism.

[Reaction sequence 55 (genes listed for only part of it)]
5) 2-[(L-Alanin-3-ylcarbamoyl)methyl]-2-hydroxybutanedioate <=> 2-[(2-Aminoethylcarbamoyl)methyl]-2-hydroxybutanedioate. 2-[(L-Alanin-3-ylcarbamoyl)methyl]-2-hydroxybutanedioate <=> 2-[(2-Aminoethylcarbamoyl)methyl]-2-hydroxybutanedioate + CO2 (R12309, EC 4.1.1.117). Catalysed by 2-[(L-alanin-3-ylcarbamoyl)methyl]-2-hydroxybutanedioate decarboxylase: FFV09_03650.
6) 2-[(2-Aminoethylcarbamoyl)methyl]-2-hydroxybutanedioate <=> 2-[(L-Alanin-3-ylcarbamoyl)methyl]-3-(2-aminoethylcarbamoyl)-2-hydroxypropanoate. ATP + 2-[(2-Aminoethylcarbamoyl)methyl]-2-hydroxybutanedioate + L-2,3-Diaminopropanoate <=> AMP + Diphosphate + 2-[(L-Alanin-3-ylcarbamoyl)methyl]-3-(2-aminoethylcarbamoyl)-2-hydroxypropanoate (R12311, EC 6.3.2.55). Catalysed by 2-[(L-alanin-3-ylcarbamoyl)methyl]-3-(2-aminoethylcarbamoyl)-2-hydroxypropanoate/diaminobutyryl-citryl-ethanolamine synthase: FFV09_03640, FFV09_03645.
7) 2-[(L-Alanin-3-ylcarbamoyl)methyl]-3-(2-aminoethylcarbamoyl)-2-hydroxypropanoate <=> Staphyloferrin B. Reaction R12312. No gene is listed for this step.

[Reaction sequence 56 (genes listed for only part of it)]
1) Chorismate <=> 3-[(1-Carboxyvinyl)oxy]benzoate. Chorismate <=> 3-[(1-Carboxyvinyl)oxy]benzoate + H2O (R10666, EC 4.2.1.151). Catalysed by chorismate dehydratase: FFV09_00750.
2) 3-[(1-Carboxyvinyl)oxy]benzoate <=> 6-Amino-6-deoxyfutalosine. S-Adenosyl-L-methionine + 3-[(1-Carboxyvinyl)oxy]benzoate + H2O <=> 6-Amino-6-deoxyfutalosine + L-Methionine + HCO3- (R10667, EC 2.5.1.120). Catalysed by aminodeoxyfutalosine synthase: mqnE (FFV09_06490).
3) 6-Amino-6-deoxyfutalosine <=> Futalosine. Reaction R10695. No gene is listed for this step.
4) Futalosine <=> Dehypoxanthine futalosine. Futalosine + H2O <=> Dehypoxanthine futalosine + Hypoxanthine (R08587, EC 3.2.2.26). Catalysed by futalosine hydrolase: FFV09_15535.
5) Dehypoxanthine futalosine <=> Cyclic dehypoxanthine futalosine. Dehypoxanthine futalosine + S-Adenosyl-L-methionine <=> Cyclic dehypoxanthine futalosine + 5'-Deoxyadenosine + L-Methionine (R08588, EC 1.21.98.1). Catalysed by cyclic dehypoxanthinyl futalosine synthase: mqnC (FFV09_17680).
6) Cyclic dehypoxanthine futalosine <=> 1,4-Dihydroxy-6-naphthoate. Cyclic dehypoxanthine futalosine <=> 1,4-Dihydroxy-6-naphthoate + Glycerone (R08589, EC 4.1.99.29). Catalysed by 5,8-dihydroxy-2-naphthoate synthase: FFV09_15530.

[Reaction sequence 57 (genes listed for only part of it)]
1) Sulfur-carrier protein <=> Adenylyl-[sulfur-carrier protein]. Reaction R07459. No gene is listed for this step.
2) Adenylyl-[sulfur-carrier protein] <=> Thiocarboxy-[sulfur-carrier protein]. [Enzyme]-S-sulfanylcysteine + Adenylyl-[sulfur-carrier protein] + Reduced acceptor <=> AMP + Thiocarboxy-[sulfur-carrier protein] + [Enzyme]-cysteine + Acceptor (R07461, EC 2.8.1.4). Catalysed by tRNA uracil 4-sulfurtransferase: thiI (FFV09_02900).
3) New starting compound: Glycine <=> Iminoglycine. Glycine + Oxygen <=> Iminoglycine + Hydrogen peroxide (R07463, EC 1.4.3.19). Catalysed by glycine oxidase: FFV09_10095.
4) 1-Deoxy-D-xylulose 5-phosphate + Iminoglycine + Thiocarboxy-[sulfur-carrier protein] <=> 2-[(2R,5Z)-2-Carboxy-4-methylthiazol-5(2H)-ylidene]ethyl phosphate. 1-Deoxy-D-xylulose 5-phosphate + Iminoglycine + Thiocarboxy-[sulfur-carrier protein] <=> 2-[(2R,5Z)-2-Carboxy-4-methylthiazol-5(2H)-ylidene]ethyl phosphate + Sulfur-carrier protein + 2 H2O (R10247, EC 2.8.1.10). Catalysed by thiazole synthase: FFV09_10100.
5) 2-[(2R,5Z)-2-Carboxy-4-methylthiazol-5(2H)-ylidene]ethyl phosphate <=> 2-(2-Carboxy-4-methylthiazol-5-yl)ethyl phosphate. Reaction R09977. No gene is listed for this step.
6) New starting compound: Aminoimidazole ribotide <=> 4-Amino-2-methyl-5-(phosphooxymethyl)pyrimidine. Reaction R03472. No gene is listed for this step.
7) 4-Amino-2-methyl-5-(phosphooxymethyl)pyrimidine <=> 4-Amino-5-hydroxymethyl-2-methylpyrimidine diphosphate. Reaction R04509 (thiD), as in step 3 of reaction sequence 39.
8) 4-Amino-5-hydroxymethyl-2-methylpyrimidine diphosphate + 2-(2-Carboxy-4-methylthiazol-5-yl)ethyl phosphate <=> Thiamin monophosphate. 4-Amino-5-hydroxymethyl-2-methylpyrimidine diphosphate + 2-(2-Carboxy-4-methylthiazol-5-yl)ethyl phosphate <=> Thiamin monophosphate + Diphosphate + CO2 (R10712, EC 2.5.1.3). Catalysed by thiamine-phosphate pyrophosphorylase: thiE.
9) Thiamin monophosphate <=> Thiamin diphosphate. Reaction R00617. No gene is listed for this step.

[Reaction sequence 58]
1) trans,trans-Farnesyl diphosphate <=> Presqualene diphosphate. 2 trans,trans-Farnesyl diphosphate <=> Diphosphate + Presqualene diphosphate (R00702, EC 2.5.1.96). Catalysed by 4,4'-diapophytoene synthase: FFV09_08620.
2) Presqualene diphosphate <=> 4,4'-Diapophytoene. Presqualene diphosphate <=> 4,4'-Diapophytoene + Diphosphate (R09793, EC 2.5.1.96). Catalysed by 4,4'-diapophytoene synthase: FFV09_08620.
3) 4,4'-Diapophytoene <=> 4,4'-Diaponeurosporene. 4,4'-Diapophytoene + 3 FAD <=> 4,4'-Diaponeurosporene + 3 FADH2 (R07653, EC 1.3.8.2). Catalysed by 4,4'-diapophytoene desaturase: crtI (FFV09_08630).
4) 4,4'-Diaponeurosporene <=> 4,4'-Diaponeurosporen-4-al. 4,4'-Diaponeurosporene + 2 Reduced acceptor + 2 Oxygen <=> 4,4'-Diaponeurosporen-4-al + 2 Acceptor + 3 H2O (R09727, EC 1.14.99.44). Catalysed by diapolycopene oxygenase: crtI (FFV09_16680).
5) 4,4'-Diaponeurosporen-4-al <=> 4,4'-Diaponeurosporenic acid. 4,4'-Diaponeurosporen-4-al + Reduced acceptor + Oxygen <=> 4,4'-Diaponeurosporenic acid + Acceptor + H2O (R09728, EC 1.2.99.-). Catalysed by diapolycopene oxygenase: crtI.
6) 4,4'-Diaponeurosporenic acid <=> Glucosyl-4,4'-diaponeurosporenoate (R07655, EC 2.4.1.-). Catalysed by 4,4'-diaponeurosporenoate glycosyltransferase: FFV09_16695.
7) Glucosyl-4,4'-diaponeurosporenoate <=> Staphyloxanthin (R07656, EC 2.3.1.-). Catalysed by glycosyl-4,4'-diaponeurosporenoate acyltransferase: FFV09_13080.

[Reaction sequence 59 (genes listed for only part of it)]
1) AMP <=> IMP. Reaction R00181. No gene is listed for this step.
2) IMP <=> Inosine. IMP + H2O <=> Inosine + Orthophosphate (R01126, EC 3.1.3.5). Catalysed by 5'-nucleotidase: FFV09_20655.
3) From the substrate of step 1: AMP <=> Adenosine. AMP + H2O <=> Adenosine + Orthophosphate (R00183, EC 3.1.3.5). Catalysed by 5'-nucleotidase: FFV09_20655.
4) Adenosine <=> Inosine. Adenosine + H2O <=> Inosine + Ammonia (R01560, EC 3.5.4.4). Catalysed by adenosine deaminase: add (FFV09_12480); purine-nucleoside/S-methyl-5'-thioadenosine phosphorylase / adenosine deaminase: pgeF (FFV09_02760).
5) Inosine <=> Hypoxanthine. Inosine + Orthophosphate <=> Hypoxanthine + alpha-D-Ribose 1-phosphate (R01863, EC 2.4.2.1). Catalysed by purine-nucleoside phosphorylase: FFV09_01035, FFV09_12965; purine-nucleoside phosphorylase: deoD (FFV09_04265); purine-nucleoside/S-methyl-5'-thioadenosine phosphorylase / adenosine deaminase: pgeF.
6) Hypoxanthine <=> Xanthine. Reaction R01768 or R01769. No gene is listed for this step.
7) Xanthine <=> Urate. Reaction R02103 or R02107. No gene is listed for this step.

[Reaction sequence 60]
1) Chorismate <=> Prephenate (R01715, EC 5.4.99.5). Catalysed by chorismate mutase: aroH (FFV09_00720); chorismate mutase: FFV09_03950.
2) Prephenate <=> Phenylpyruvate. Prephenate <=> Phenylpyruvate + H2O + CO2 (R01373, EC 4.2.1.51). Catalysed by prephenate dehydratase: pheA (FFV09_03935).
3) Phenylpyruvate <=> L-Phenylalanine. L-Phenylalanine + 2-Oxoglutarate <=> Phenylpyruvate + L-Glutamate (R00694, EC 2.6.1.9). Catalysed by histidinol-phosphate aminotransferase: FFV09_00690.

[Reaction sequence 61]
1) Chorismate <=> Prephenate. Reaction R01715 (aroH, FFV09_03950), as in step 1 of reaction sequence 60.
2) Prephenate <=> 3-(4-Hydroxyphenyl)pyruvate. Prephenate + NAD+ <=> 3-(4-Hydroxyphenyl)pyruvate + CO2 + NADH + H+ (R01728, EC 1.3.1.12). Catalysed by prephenate dehydrogenase: FFV09_00685.
3) 3-(4-Hydroxyphenyl)pyruvate <=> L-Tyrosine. L-Tyrosine + 2-Oxoglutarate <=> 3-(4-Hydroxyphenyl)pyruvate + L-Glutamate (R00734, EC 2.6.1.9). Catalysed by histidinol-phosphate aminotransferase: FFV09_00690.

[Reaction sequence 62 (genes listed for only part of it)]
1) L-Methionine <=> S-Adenosyl-L-methionine. Orthophosphate + Diphosphate + S-Adenosyl-L-methionine <=> ATP + L-Methionine + H2O (R00177, EC 2.5.1.6). Catalysed by S-adenosylmethionine synthetase: FFV09_08385.
2) S-Adenosyl-L-methionine <=> S-Adenosyl-L-homocysteine. S-Adenosyl-L-methionine + DNA cytosine <=> S-Adenosyl-L-homocysteine + 5-Methylcytosine in DNA (R04858, EC 2.1.1.37). Catalysed by DNA (cytosine-5)-methyltransferase 1: FFV09_15905, FFV09_23025.
3) S-Adenosyl-L-homocysteine <=> L-Homocysteine. S-Adenosyl-L-homocysteine + H2O <=> Adenosine + L-Homocysteine (R00192, EC 3.13.2.1). Catalysed by adenosylhomocysteinase: FFV09_02825.
4) L-Serine + L-Homocysteine <=> L-Cystathionine. Reaction R01290. No gene is listed for this step.

[Reaction sequence 63 (genes listed for only part of it)]
1) Tetrahydrofolate <=> 5,10-Methylenetetrahydrofolate. 5,10-Methylenetetrahydrofolate + Glycine + H2O <=> Tetrahydrofolate + L-Serine (R00945, EC 2.1.2.1). Catalysed by glycine hydroxymethyltransferase: FFV09_08540.
2) 5,10-Methylenetetrahydrofolate <=> 5,10-Methenyltetrahydrofolate. 5,10-Methylenetetrahydrofolate + NADP+ <=> 5,10-Methenyltetrahydrofolate + NADPH (R01220, EC 1.5.1.5). Catalysed by methylenetetrahydrofolate dehydrogenase (NADP+) / methenyltetrahydrofolate cyclohydrolase: folD (FFV09_01225).
3) 5,10-Methenyltetrahydrofolate <=> 10-Formyltetrahydrofolate. 5,10-Methenyltetrahydrofolate + H2O <=> 10-Formyltetrahydrofolate + H+ (R01655, EC 3.5.4.9). Catalysed by methylenetetrahydrofolate dehydrogenase (NADP+) / methenyltetrahydrofolate cyclohydrolase: folD.
4) 10-Formyltetrahydrofolate <=> Tetrahydrofolate. Reaction R00943. No gene is listed for this step.

[Reaction sequence 64 (genes listed for only part of it)]
1) Pyruvate <=> (R)-2-Methylmalate. Reaction R07399. No gene is listed for this step.
2) (R)-2-Methylmalate <=> 2-Methylmaleate. (R)-2-Methylmalate <=> 2-Methylmaleate + H2O (R03896, EC 4.2.1.35). Catalysed by 3-isopropylmalate/(R)-2-methylmalate dehydratase large subunit: leuC; 3-isopropylmalate/(R)-2-methylmalate dehydratase small subunit: leuD.
3) 2-Methylmaleate <=> D-erythro-3-Methylmalate. 2-Methylmaleate + H2O <=> D-erythro-3-Methylmalate (R03898, EC 4.2.1.35). Catalysed by 3-isopropylmalate/(R)-2-methylmalate dehydratase large subunit: leuC; 3-isopropylmalate/(R)-2-methylmalate dehydratase small subunit: leuD.
4) D-erythro-3-Methylmalate <=> 2-Oxobutanoate. 2-Oxobutanoate + CO2 + NADH + H+ <=> D-erythro-3-Methylmalate + NAD+ (R00994, EC 1.1.1.85). Catalysed by 3-isopropylmalate dehydrogenase: leuB.

[Reaction sequence 65]
1) Starch <=> D-Glucose 1-phosphate. Starch + Orthophosphate <=> Amylose + D-Glucose 1-phosphate (R02111, EC 2.4.1.1). Catalysed by glycogen phosphorylase: FFV09_06155.
2) D-Glucose 1-phosphate <=> D-Glucose 6-phosphate (R08639, EC 5.4.2.2). Catalysed by phosphoglucomutase: FFV09_08425.

[Reaction sequence 66 (genes listed for only part of it)]
1) GMP <=> Guanosine. GMP + H2O <=> Guanosine + Orthophosphate (R01227, EC 3.1.3.5). Catalysed by 5'-nucleotidase: FFV09_20655.
2) Guanosine <=> Guanine. Guanosine + Orthophosphate <=> Guanine + alpha-D-Ribose 1-phosphate (R02147, EC 2.4.2.1). Catalysed by purine-nucleoside phosphorylase: FFV09_01035, FFV09_12965; purine-nucleoside phosphorylase: deoD; purine-nucleoside/S-methyl-5'-thioadenosine phosphorylase / adenosine deaminase: pgeF.
3) Guanine <=> Xanthine. Reaction R01676. No gene is listed for this step.
4) Xanthine <=> Urate. Reaction R02103 or R02107. No gene is listed for this step.

[Reaction sequence 67 (genes listed for only part of it)]
1) D-Fructose 6-phosphate <=> D-Mannose 6-phosphate. D-Mannose 6-phosphate <=> D-Fructose 6-phosphate (R00772, EC 5.3.1.8). Catalysed by mannose-6-phosphate isomerase: manA (FFV09_06120).
2) D-Mannose 6-phosphate <=> D-Mannose 1-phosphate. Reaction R01818. No gene is listed for this step.
3) D-Mannose 1-phosphate <=> GDP-mannose. GTP + D-Mannose 1-phosphate <=> Diphosphate + GDP-mannose (R00885, EC 2.7.7.13). Catalysed by mannose-1-phosphate guanylyltransferase: FFV09_20145.

[Further reactions]
Propenoyl-CoA <=> Propanoyl-CoA. Propanoyl-CoA + NADP+ <=> Propenoyl-CoA + NADPH + H+ (R00919, EC 1.3.1.-). Catalysed by acrylyl-CoA reductase (NADPH): FFV09_19960.
Catechol <=> 2-Hydroxymuconate semialdehyde. Catechol + Oxygen <=> 2-Hydroxymuconate semialdehyde (R00816, EC 1.13.11.2). Catalysed by catechol 2,3-dioxygenase: FFV09_19215.
Acetaldehyde <=> Acetyl-CoA. Acetaldehyde + CoA + NAD+ <=> Acetyl-CoA + NADH + H+ (R00228, EC 1.2.1.10). Catalysed by acetaldehyde dehydrogenase / alcohol dehydrogenase: adhE (FFV09_01340).
4-Methylcatechol <=> 2-Hydroxy-5-methyl-cis,cis-muconic semialdehyde. 4-Methylcatechol + Oxygen <=> 2-Hydroxy-5-methyl-cis,cis-muconic semialdehyde (R05295, EC 1.13.11.2). Catalysed by catechol 2,3-dioxygenase: FFV09_19215.
Phosphoenolpyruvate <=> Oxaloacetate. Orthophosphate + Oxaloacetate <=> H2O + Phosphoenolpyruvate + CO2 (R00345, EC 4.1.1.31). Catalysed by phosphoenolpyruvate carboxylase: FFV09_07420.
2-Oxoglutarate <=> L-Glutamate. L-Glutamate + NADP+ + H2O <=> 2-Oxoglutarate + Ammonia + NADPH + H+ (R00248, EC 1.4.1.13, 1.4.1.4). Catalysed by glutamate dehydrogenase (NADP+): FFV09_04325; glutamate synthase (NADPH) large chain: gltB (FFV09_16615); glutamate synthase (NADPH) small chain: FFV09_22555.
5'-Methylthioadenosine <=> 5-Methylthio-D-ribose. 5'-Methylthioadenosine + H2O <=> Adenine + 5-Methylthio-D-ribose (R01401, EC 3.2.2.9). Catalysed by adenosylhomocysteine nucleosidase: FFV09_02070.
5'-Methylthioadenosine <=> S-Methyl-5-thio-D-ribose 1-phosphate. 5'-Methylthioadenosine + Orthophosphate <=> Adenine + S-Methyl-5-thio-D-ribose 1-phosphate (R01402, EC 2.4.2.28). Catalysed by purine-nucleoside/S-methyl-5'-thioadenosine phosphorylase / adenosine deaminase: pgeF.
trans-Anhydromevalonate 5-phosphate <=> Isopentenyl phosphate. trans-Anhydromevalonate 5-phosphate <=> Isopentenyl phosphate + CO2 (R12895, EC 4.1.1.126). Catalysed by flavin prenyltransferase: FFV09_00755.
5-Oxopentanoate <=> Glutarate. 5-Oxopentanoate + NAD+ + H2O <=> Glutarate + NADH + H+ (R02401, EC 1.2.1.20). Catalysed by succinate-semialdehyde dehydrogenase / glutarate-semialdehyde dehydrogenase: FFV09_23545.
D-Glycerate <=> 2-Phospho-D-glycerate. D-Glycerate + ATP <=> 2-Phospho-D-glycerate + ADP (R08572, EC 2.7.1.165). Catalysed by glycerate 2-kinase: FFV09_09760.
2-Phosphoglycolate <=> Glycolate. 2-Phosphoglycolate + H2O <=> Glycolate + Orthophosphate (R01334, EC 3.1.3.18). Catalysed by phosphoglycolate phosphatase: FFV09_03580, FFV09_05160, FFV09_17705, FFV09_17950, FFV09_22215, FFV09_22245.
Glyoxylate + L-Glutamate <=> 2-Oxoglutarate + Glycine. Glycine + 2-Oxoglutarate <=> Glyoxylate + L-Glutamate (R00372, EC 2.6.1.44). Catalysed by alanine-glyoxylate transaminase / (R)-3-amino-2-methylpropionate-pyruvate transaminase: FFV09_13600.
Glyoxylate <=> Glycine. L-Alanine + Glyoxylate <=> Pyruvate + Glycine (R00369, EC 2.6.1.44). Catalysed by alanine-glyoxylate transaminase / (R)-3-amino-2-methylpropionate-pyruvate transaminase: FFV09_13600.
Uridine <=> alpha-D-Ribose 1-phosphate. Uridine + Orthophosphate <=> Uracil + alpha-D-Ribose 1-phosphate (R01876, EC 2.4.2.2). Catalysed by pyrimidine-nucleoside phosphorylase: FFV09_04270.
D-Ribulose 1-phosphate <=> Glycerone phosphate. D-Ribulose 1-phosphate <=> Glycerone phosphate + Glycolaldehyde (R12696, EC 4.1.2.17). Catalysed by L-fuculose-phosphate aldolase: FFV09_14370.
Demethylmenaquinol <=> Menaquinol. Demethylmenaquinol + S-Adenosyl-L-methionine <=> Menaquinol + S-Adenosyl-L-homocysteine (R09736, EC 2.1.1.163). Catalysed by demethylmenaquinone methyltransferase / 2-methoxy-6-polyprenyl-1,4-benzoquinol methylase: FFV09_00765.
4-Hydroxybenzoate + all-trans-Polyprenyl diphosphate <=> 4-Hydroxy-3-polyprenylbenzoate. all-trans-Polyprenyl diphosphate + 4-Hydroxybenzoate <=> 4-Hydroxy-3-polyprenylbenzoate + Diphosphate (R05000, EC 2.5.1.39). Catalysed by 4-hydroxybenzoate polyprenyltransferase: FFV09_00760, FFV09_13605.
4-Hydroxy-3-polyprenylbenzoate <=> 2-Polyprenylphenol. 2-Polyprenylphenol + CO2 <=> 4-Hydroxy-3-polyprenylbenzoate (R04985, EC 4.1.1.98). Catalysed by 4-hydroxy-3-polyprenylbenzoate decarboxylase: FFV09_00240; flavin prenyltransferase: FFV09_00755.
2-Methoxy-6-all-trans-polyprenyl-1,4-benzoquinol <=> 5-Methoxy-2-methyl-3-(all-trans-polyprenyl)benzene-1,4-diol. S-Adenosyl-L-methionine + 2-Methoxy-6-all-trans-polyprenyl-1,4-benzoquinol <=> S-Adenosyl-L-homocysteine + 5-Methoxy-2-methyl-3-(all-trans-polyprenyl)benzene-1,4-diol (R09737, EC 2.1.1.201). Catalysed by demethylmenaquinone methyltransferase / 2-methoxy-6-polyprenyl-1,4-benzoquinol methylase: FFV09_00765.
UDP-glucose <=> UDP-glucuronate. UDP-glucose + H2O + 2 NAD+ <=> UDP-glucuronate + 2 NADH + 2 H+ (R00286, EC 1.1.1.22). Catalysed by UDPglucose 6-dehydrogenase: FFV09_20115.
beta-D-Glucuronoside <=> D-Glucuronate. H2O + beta-D-Glucuronoside <=> D-Glucuronate + Alcohol (R01478, EC 3.2.1.31). Catalysed by beta-glucuronidase: FFV09_21090.
Xylitol <=> D-Xylulose. Xylitol + NAD+ <=> D-Xylulose + NADH + H+ (R01896, EC 1.1.1.14). Catalysed by L-iditol 2-dehydrogenase: FFV09_05335.
D-Xylulose <=> D-Xylulose 5-phosphate. ATP + D-Xylulose <=> ADP + D-Xylulose 5-phosphate (R01639, EC 2.7.1.17). Catalysed by xylulokinase: xylB (FFV09_07115).
Cob(II)yrinate a,c diamide <=> Adenosyl cobyrinate a,c diamide. 2 ATP + 2 Cob(II)yrinate a,c diamide + [Reduced NADPH---hemoprotein reductase] <=> 2 Triphosphate + 2 Adenosyl cobyrinate a,c diamide + [Oxidized NADPH---hemoprotein reductase] (R12184, EC 2.5.1.17). Catalysed by cob(I)alamin adenosyltransferase: FFV09_17615.
(GlcA)2 (GlcNAc)1 (S)1 <=> (GlcA)1 (GlcNAc)1 (S)1. G13040 + H2O <=> G09660 + D-Glucuronate (R07818, EC 3.2.1.31). Catalysed by beta-glucuronidase: FFV09_21090.
(3S)-3-Hydroxyadipyl-CoA <=> 3-Oxoadipyl-CoA. (3S)-3-Hydroxyadipyl-CoA + NAD+ <=> 3-Oxoadipyl-CoA + NADH + H+ (R06941, EC 1.1.1.157). Catalysed by 3-hydroxybutyryl-CoA dehydrogenase: FFV09_00555, FFV09_22200.
L-Leucine <=> 4-Methyl-2-oxopentanoate. L-Leucine + 2-Oxoglutarate <=> 4-Methyl-2-oxopentanoate + L-Glutamate (R01090, EC 2.6.1.42). Catalysed by branched-chain amino acid aminotransferase: FFV09_11380.
4-Methyl-2-oxopentanoate + Thiamin diphosphate <=> 3-Methyl-1-hydroxybutyl-ThPP + CO2 (R07601, EC 1.2.4.4). Catalysed by 2-oxoisovalerate dehydrogenase E1 component subunit alpha: FFV09_01075; 2-oxoisovalerate dehydrogenase E1 component subunit beta: FFV09_01070.
3-Methyl-1-hydroxybutyl-ThPP + Enzyme N6-(lipoyl)lysine <=> [Dihydrolipoyllysine-residue (2-methylpropanoyl)transferase] S-(3-methylbutanoyl)dihydrolipoyllysine + Thiamin diphosphate (R07602, EC 1.2.4.4). Catalysed by 2-oxoisovalerate dehydrogenase E1 component subunit alpha: FFV09_01075; 2-oxoisovalerate dehydrogenase E1 component subunit beta: FFV09_01070.
[Dihydrolipoyllysine-residue (2-methylpropanoyl)transferase] S-(3-methylbutanoyl)dihydrolipoyllysine <=> 3-Methylbutanoyl-CoA + Enzyme N6-(dihydrolipoyl)lysine. 3-Methylbutanoyl-CoA + Enzyme N6-(dihydrolipoyl)lysine <=> CoA + [Dihydrolipoyllysine-residue (2-methylpropanoyl)transferase] S-(3-methylbutanoyl)dihydrolipoyllysine (R04097, EC 2.3.1.168). Catalysed by 2-oxoisovalerate dehydrogenase E2 component (dihydrolipoyl transacylase): FFV09_01065.
Anthraniloyl-CoA <=> 2-Methylquinolin-4-ol. Anthraniloyl-CoA + 2 Malonyl-CoA <=> 2-Methylquinolin-4-ol + 3 CO2 + 3 CoA (R12049, EC 2.3.1.-). Catalysed by acyl carrier protein: acpP (FFV09_19385).
Indoleglycerol phosphate <=> Indole. Indoleglycerol phosphate <=> Indole + D-Glyceraldehyde 3-phosphate (R02340, EC 4.2.1.20). Catalysed by tryptophan synthase alpha chain: FFV09_00695; tryptophan synthase beta chain: trpB.
L-2-Amino-6-oxoheptanedioate <=> meso-2,6-Diaminoheptanedioate. meso-2,6-Diaminoheptanedioate + NADP+ + H2O <=> L-2-Amino-6-oxoheptanedioate + Ammonia + NADPH + H+ (R02755, EC 1.4.1.16). Catalysed by diaminopimelate dehydrogenase: FFV09_04320.
Acetate <=> Acetyl-CoA. ATP + Acetate + CoA <=> AMP + Diphosphate + Acetyl-CoA (R00235, EC 6.2.1.1). Catalysed by acetyl-CoA synthetase: FFV09_21025, acsA (FFV09_23560).
5,10-Methylenetetrahydrofolate <=> 5-Methyltetrahydrofolate. 5-Methyltetrahydrofolate + NAD+ <=> 5,10-Methylenetetrahydrofolate + NADH + H+ (R07168, EC 1.5.1.54). Catalysed by methionine synthase / methylenetetrahydrofolate reductase (NADH): FFV09_23360.
2-Oxo-3-hydroxy-4-phosphobutanoate <=> O-Phospho-4-hydroxy-L-threonine. O-Phospho-4-hydroxy-L-threonine + 2-Oxoglutarate <=> 2-Oxo-3-hydroxy-4-phosphobutanoate + L-Glutamate (R05085, EC 2.6.1.52). Catalysed by phosphoserine aminotransferase: serC.
Pyridoxine phosphate <=> Pyridoxal phosphate. Pyridoxine phosphate + Oxygen <=> Hydrogen peroxide + Pyridoxal phosphate (R00278, EC 1.4.3.5). Catalysed by pyridoxamine 5'-phosphate oxidase: FFV09_22250.
Thiamin monophosphate <=> Thiamine. Thiamin monophosphate + H2O <=> Thiamine + Orthophosphate (R02135, EC 3.1.3.1, 3.1.3.100). Catalysed by alkaline phosphatase: FFV09_15715; ribosome biogenesis GTPase / thiamine phosphate phosphatase: rsgA (FFV09_01910), rsgA (FFV09_20030).
Thiamine <=> Thiamin diphosphate. ATP + Thiamine <=> AMP + Thiamin diphosphate (R00619, EC 2.7.6.2). Catalysed by thiamine pyrophosphokinase: FFV09_22595.
2-trans,6-trans-Farnesal <=> Farnesoic acid. 2-trans,6-trans-Farnesal + NAD+ + H2O <=> Farnesoic acid + NADH + H+ (R08146, EC 1.2.1.3). Catalysed by aldehyde dehydrogenase (NAD+): FFV09_04990, FFV09_16685, FFV09_21510.
3-Ureidopropionate <=> beta-Alanine. 3-Ureidopropionate + H2O <=> beta-Alanine + CO2 + Ammonia (R00905, EC 3.5.1.6). Catalysed by beta-ureidopropionase / N-carbamoyl-L-amino-acid hydrolase: FFV09_09785.
(R)-3-Ureidoisobutyrate <=> (R)-3-Amino-2-methylpropanoate. (R)-3-Ureidoisobutyrate + H2O <=> (R)-3-Amino-2-methylpropanoate + CO2 + Ammonia (R04666, EC 3.5.1.6). Catalysed by beta-ureidopropionase / N-carbamoyl-L-amino-acid hydrolase: FFV09_09785.
(S)-Allantoin <=> Allantoate. (S)-Allantoin + H2O <=> Allantoate (R02425, EC 3.5.2.5). Catalysed by allantoinase: FFV09_23300.
L-Threonine <=> 2-Oxobutanoate. L-Threonine <=> 2-Oxobutanoate + Ammonia (R00996, EC 4.3.1.19). Catalysed by threonine dehydratase: ilvA (FFV09_14285).
(Gal)1 (GlcNAc)2 (S)1 <=> (Gal)1 (GlcNAc)1 (S)1. G13074 + H2O <=> G01391 + N-Acetyl-D-glucosamine (R07809, EC 3.2.1.52). Catalysed by hexosaminidase: FFV09_06055.
(Gal)1 (GlcNAc)2 (S)2 <=> (Gal)1 (GlcNAc)1 (S)1. G13073 + H2O <=> G01391 + N-Acetyl-D-glucosamine 6-sulfate (R07810, EC 3.2.1.52). Catalysed by hexosaminidase: FFV09_06055.
S-Adenosyl-L-homocysteine <=> S-Ribosyl-L-homocysteine. S-Adenosyl-L-homocysteine + H2O <=> S-Ribosyl-L-homocysteine + Adenine (R00194, EC 3.2.2.9). Catalysed by adenosylhomocysteine nucleosidase: FFV09_02070.
7,8-Dihydroneopterin 3'-triphosphate <=> 6-Pyruvoyltetrahydropterin. 7,8-Dihydroneopterin 3'-triphosphate <=> 6-Pyruvoyltetrahydropterin + Triphosphate (R04286, EC 4.2.3.12). Catalysed by 6-pyruvoyltetrahydropterin/6-carboxytetrahydropterin synthase: queD.
Ammonia <=> L-Glutamine. ATP + L-Glutamate + Ammonia <=> ADP + Orthophosphate + L-Glutamine (R00253, EC 6.3.1.2). Catalysed by glutamine synthetase: glnA (FFV09_17785), glnA (FFV09_23145).
(2R)-3-Sulfolactate <=> 3-Sulfopyruvate. (2R)-3-Sulfolactate + NAD+ <=> 3-Sulfopyruvate + NADH + H+ (R07136, EC 1.1.1.37). Catalysed by malate dehydrogenase: mdh.
L-Aspartate 4-semialdehyde <=> L-2,4-Diaminobutanoate. L-Glutamate + L-Aspartate 4-semialdehyde <=> 2-Oxoglutarate + L-2,4-Diaminobutanoate (R06977, EC 2.6.1.76). Catalysed by diaminobutyrate-2-oxoglutarate transaminase: ectB (FFV09_00020).
3-Oxopropanoate <=> Acetyl-CoA. 3-Oxopropanoate + CoA + NAD+ <=> Acetyl-CoA + CO2 + NADH + H+ (R00705, EC 1.2.1.18, 1.2.1.27). Catalysed by malonate-semialdehyde dehydrogenase (acetylating) / methylmalonate-semialdehyde dehydrogenase: FFV09_05810.
3-Oxopropanoate <=> Acetyl-CoA. 3-Oxopropanoate + CoA + NADP+ <=> Acetyl-CoA + CO2 + NADPH + H+ (R00706, EC 1.2.1.18). Catalysed by malonate-semialdehyde dehydrogenase (acetylating) / methylmalonate-semialdehyde dehydrogenase: FFV09_05810.
O-Phospho-L-homoserine <=> L-Threonine. O-Phospho-L-homoserine + H2O <=> L-Threonine + Orthophosphate (R01466, EC 4.2.3.1). Catalysed by threonine synthase: FFV09_18810.
L-Xylulose 5-phosphate <=> L-Ribulose 5-phosphate. L-Ribulose 5-phosphate <=> L-Xylulose 5-phosphate (R03244, EC 5.1.3.22). Catalysed by L-ribulose-5-phosphate 3-epimerase: FFV09_06710.
L-Ribulose 5-phosphate <=> D-Xylulose 5-phosphate (R05850, EC 5.1.3.4). Catalysed by L-ribulose-5-phosphate 4-epimerase: FFV09_10300.
L-Serine <=> Pyruvate. L-Serine <=> Pyruvate + Ammonia (R00220, EC 4.3.1.17, 4.3.1.19). Catalysed by L-serine dehydratase: sdaAB (FFV09_16885), sdaAA (FFV09_16890); threonine dehydratase: ilvA.
3-Aminopropanal <=> beta-Alanine. 3-Aminopropanal + NAD+ + H2O <=> beta-Alanine + NADH + H+ (R00904, EC 1.2.1.3). Catalysed by aldehyde dehydrogenase (NAD+): FFV09_04990, FFV09_16685, FFV09_21510.
Decaprenol phosphate + UDP-N-acetyl-D-glucosamine <=> GlcNAc-pyrophosphoryldecaprenol. UDP-N-acetyl-D-glucosamine + Decaprenol phosphate <=> UMP + GlcNAc-pyrophosphoryldecaprenol (R12075, EC 2.7.8.35). Catalysed by UDP-GlcNAc:undecaprenyl-phosphate/decaprenyl-phosphate GlcNAc-1-phosphate transferase: FFV09_08405.
1D-myo-Inositol 3-phosphate <=> myo-Inositol. 1D-myo-Inositol 3-phosphate + H2O <=> myo-Inositol + Orthophosphate (R01187, EC 3.1.3.25). Catalysed by myo-inositol-1(or 4)-monophosphatase: FFV09_14030.
L-Arginine <=> Agmatine. L-Arginine <=> Agmatine + CO2 (R00566, EC 4.1.1.19). Catalysed by arginine decarboxylase: FFV09_02140.
N4-Acetylaminobutanal <=> 4-Acetamidobutanoate. N4-Acetylaminobutanal + NAD+ + H2O <=> 4-Acetamidobutanoate + NADH + H+ (R05050, EC 1.2.1.3). Catalysed by aldehyde dehydrogenase (NAD+): FFV09_04990, FFV09_16685, FFV09_21510.
1-Acyl-sn-glycerol 3-phosphate <=> Phosphatidate. Phosphatidate + CoA <=> 1-Acyl-sn-glycerol 3-phosphate + Acyl-CoA (R02241, EC 2.3.1.51). Catalysed by 1-acyl-sn-glycerol-3-phosphate acyltransferase: FFV09_07330.
2,5-Dioxopentanoate <=> 2-Oxoglutarate. 2,5-Dioxopentanoate + NADP+ + H2O <=> 2-Oxoglutarate + NADPH + H+ (R00264, EC 1.2.1.3). Catalysed by aldehyde dehydrogenase (NAD+): FFV09_04990, FFV09_16685, FFV09_21510.
(S)-1-Pyrroline-5-carboxylate <=> L-Proline. L-Proline + NAD+ <=> (S)-1-Pyrroline-5-carboxylate + NADH + H+ (R01248, EC 1.5.1.2). Catalysed by pyrroline-5-carboxylate reductase: proC.
Succinate semialdehyde <=> Succinate. Succinate semialdehyde + NAD+ + H2O <=> Succinate + NADH + H+ (R00713, EC 1.2.1.16). Catalysed by succinate-semialdehyde dehydrogenase / glutarate-semialdehyde dehydrogenase: FFV09_23545.
Succinate semialdehyde <=> Succinate. Succinate semialdehyde + NADP+ + H2O <=> Succinate + NADPH + H+ (R00714, EC 1.2.1.16, 1.2.1.79). Catalysed by succinate-semialdehyde dehydrogenase / glutarate-semialdehyde dehydrogenase: FFV09_23545.
alpha-D-Glucose 6-phosphate <=> D-Glucose 1-phosphate. D-Glucose 1-phosphate <=> alpha-D-Glucose 6-phosphate (R00959, EC 5.4.2.2). Catalysed by phosphoglucomutase: FFV09_08425.
Pectin <=> Pectate. Pectin + n H2O <=> n Methanol + Pectate (R02362, EC 3.1.1.11). Catalysed by pectinesterase: FFV09_00385.
Phosphatidate <=> CDP-diacylglycerol. CTP + Phosphatidate <=> Diphosphate + CDP-diacylglycerol (R01799, EC 2.7.7.41). Catalysed by phosphatidate cytidylyltransferase: FFV09_09905, FFV09_19745.
Dihydrolipoylprotein <=> Enzyme N6-(dihydrolipoyl)lysine. Dihydrolipoylprotein + Lipoyl-carrier protein E2 <=> Glycine cleavage system H + Enzyme N6-(dihydrolipoyl)lysine (R12432, EC 2.3.1.204). Catalysed by lipoyl-[GcvH]:protein N-lipoyltransferase: FFV09_13985.
L-Arogenate <=> L-Phenylalanine. L-Arogenate <=> L-Phenylalanine + H2O + CO2 (R00691, EC 4.2.1.51). Catalysed by prephenate dehydratase: pheA.
Nitrate <=> Nitrite. Nitrate + Hydroquinone <=> Nitrite + Quinone + H2O (R09497, EC 1.7.5.1). Catalysed by nitrate reductase / nitrite oxidoreductase, alpha subunit: FFV09_21985; nitrate reductase / nitrite oxidoreductase, beta subunit: narH; nitrate reductase gamma subunit: narI.
UDP-N-acetyl-alpha-D-glucosamine <=> UDP-N-acetyl-D-mannosamine (R00420, EC 5.1.3.14). Catalysed by UDP-N-acetylglucosamine 2-epimerase (non-hydrolysing): FFV09_08515.
D-Ribose 5-phosphate <=> 5-Phospho-alpha-D-ribose 1-diphosphate. ATP + D-Ribose 5-phosphate <=> AMP + 5-Phospho-alpha-D-ribose 1-diphosphate (R01049, EC 2.7.6.1). Catalysed by ribose-phosphate pyrophosphokinase: FFV09_10795, FFV09_11310.
D-Ribose 5-phosphate + D-Glyceraldehyde 3-phosphate + L-Glutamine <=> Pyridoxal phosphate. D-Ribose 5-phosphate + D-Glyceraldehyde 3-phosphate + L-Glutamine <=> Pyridoxal phosphate + L-Glutamate + 3 H2O + Orthophosphate (R10089, EC 4.3.3.6). Catalysed by pyridoxal 5'-phosphate synthase pdxS subunit: pdxS (FFV09_11030); pyridoxal 5'-phosphate synthase pdxT subunit: pdxT (FFV09_11035).
2-Oxoadipate <=> Glutaryl-CoA. 2-Oxoadipate + CoA + NAD+ <=> Glutaryl-CoA + CO2 + NADH + H+ (R01933, EC 1.2.1.-). Catalysed by dihydrolipoyl dehydrogenase: lpdA; 2-oxoglutarate dehydrogenase E2 component (dihydrolipoamide succinyltransferase): odhB.

This pathway is Metabolic pathways - Saccharibacillus brassicae.
KEGG pathway saca01100
